Reactions with no subsystem in Desulforamulus reducens MI-1 (part 2 of 2)
Subsystem of KBase model GCF_000016165.1, a genome-scale metabolic model of Desulforamulus reducens MI-1. It holds 216 reactions and 163 genes.

102. 8-methyl-3-oxo-decanoyl-ACP:NADP+ oxidoreductase, EC 1.1.1.0
   NADPH + H+ + 8-methyl-3-oxo-decanoyl-ACP <-> NADP + 8-methyl-3-hydroxy-decanoyl-ACP  (cytosol)
   Genes: DRED_RS11030 and DRED_RS16005

103. 8-methyl-3-hydroxy-decanoyl-ACP hydro-lyase, EC 4.2.1.0
   8-methyl-3-hydroxy-decanoyl-ACP -> H2O + 8-methyl-trans-dec-2-enoyl-ACP  (cytosol)

104. 8-methyl-trans-dec-2-enoyl-ACP:NAD+ oxidoreductase (A-specific), EC 1.3.1.0
   NADH + H+ + 8-methyl-trans-dec-2-enoyl-ACP -> NAD + 8-methyl-decanoyl-ACP  (cytosol)

105. 8-methyl-decanoyl-ACP:malonyl-[acyl-carrier-protein] C-acyltransferase (decarboxylating), EC 2.3.1.0
   Malonyl-acyl-carrierprotein- + 8-methyl-decanoyl-ACP -> CO2 + ACP + 10-methyl-3-oxo-dodecanoyl-ACP  (cytosol)
   Genes: DRED_RS11020 and DRED_RS11045

106. 10-methyl-3-oxo-dodecanoyl-ACP:NADP+ oxidoreductase, EC 1.1.1.0
   NADPH + H+ + 10-methyl-3-oxo-dodecanoyl-ACP <-> NADP + 10-methyl-3-hydroxy-dodecanoyl-ACP  (cytosol)
   Genes: DRED_RS11030 and DRED_RS16005

107. 10-methyl-3-hydroxy-dodecanoyl-ACP hydro-lyase, EC 4.2.1.0
   10-methyl-3-hydroxy-dodecanoyl-ACP -> H2O + 10-methyl-trans-dodec-2-enoyl-ACP  (cytosol)

108. 10-methyl-trans-dodec-2-enoyl-ACP:NAD+ oxidoreductase (A-specific), EC 1.3.1.0
   NADH + H+ + 10-methyl-trans-dodec-2-enoyl-ACP -> NAD + 10-methyl-dodecanoyl-ACP  (cytosol)

109. 10-methyl-dodecanoyl-ACP:malonyl-[acyl-carrier-protein] C-acyltransferase (decarboxylating), EC 2.3.1.0
   Malonyl-acyl-carrierprotein- + 10-methyl-dodecanoyl-ACP -> CO2 + ACP + 12-methyl-3-oxo-tetra-decanoyl-ACP  (cytosol)
   Genes: DRED_RS11020 and DRED_RS11045

110. 12-methyl-3-oxo-tetra-decanoyl-ACP:NADP+ oxidoreductase, EC 1.1.1.0
   NADPH + H+ + 12-methyl-3-oxo-tetra-decanoyl-ACP <-> NADP + 12-methyl-3-hydroxy-tetra-decanoyl-ACP  (cytosol)
   Genes: DRED_RS11030 and DRED_RS16005

111. 12-methyl-3-hydroxy-tetra-decanoyl-ACP hydro-lyase, EC 4.2.1.0
   12-methyl-3-hydroxy-tetra-decanoyl-ACP -> H2O + 12-methyl-trans-tetra-dec-2-enoyl-ACP  (cytosol)

112. 12-methyl-trans-tetra-dec-2-enoyl-ACP:NAD+ oxidoreductase (A-specific), EC 1.3.1.0
   NADH + H+ + 12-methyl-trans-tetra-dec-2-enoyl-ACP -> NAD + 12-methyl-tetra-decanoyl-ACP  (cytosol)

113. 12-methyl-tetra-decanoyl-ACP:malonyl-[acyl-carrier-protein] C-acyltransferase (decarboxylating), EC 2.3.1.0
   Malonyl-acyl-carrierprotein- + 12-methyl-tetra-decanoyl-ACP -> CO2 + ACP + 14-methyl-3-oxo-hexa-decanoyl-ACP  (cytosol)
   Genes: DRED_RS11020 and DRED_RS11045

114. 14-methyl-3-oxo-hexa-decanoyl-ACP:NADP+ oxidoreductase, EC 1.1.1.0
   NADPH + H+ + 14-methyl-3-oxo-hexa-decanoyl-ACP <-> NADP + 14-methyl-3-hydroxy-hexa-decanoyl-ACP  (cytosol)
   Genes: DRED_RS11030 and DRED_RS16005

115. 14-methyl-3-hydroxy-hexa-decanoyl-ACP hydro-lyase, EC 4.2.1.0
   14-methyl-3-hydroxy-hexa-decanoyl-ACP -> H2O + 14-methyl-trans-hexa-dec-2-enoyl-ACP  (cytosol)

116. 14-methyl-trans-hexa-dec-2-enoyl-ACP:NAD+ oxidoreductase (A-specific), EC 1.3.1.0
   NADH + H+ + 14-methyl-trans-hexa-dec-2-enoyl-ACP -> NAD + 14-methyl-hexa-decanoyl-ACP  (cytosol)

117. citrate hydroxymutase, EC 4.2.1.3
   Citrate <-> Isocitrate  (cytosol)
   Genes: DRED_RS12455 and DRED_RS12450

118. DNA replication
   -> DNA replication  (cytosol)
   Genes: DRED_RS12505 and DRED_RS17575 and DRED_RS12360 and DRED_RS11010 and DRED_RS00625 and DRED_RS05330 and DRED_RS00005 and DRED_RS06120 and DRED_RS09130 and DRED_RS00035 and DRED_RS06115 and DRED_RS00350 and DRED_RS10585 and DRED_RS17970 and DRED_RS12495 and DRED_RS00260 and DRED_RS13120 and DRED_RS00010 and DRED_RS13335 and DRED_RS10725 and DRED_RS00030

119. rxn12008, EC 2.5.1.-
   Isopentenyldiphosphate + all-trans-Heptaprenyl diphosphate -> PPi + H+ + Farnesylfarnesylgeraniol  (cytosol)
   Genes: DRED_RS11750

120. aminopeptidase, EC 3.4.13.18
   H2O + gly-asp-L <-> Glycine + L-Aspartate  (cytosol)
   Genes: (DRED_RS01285 and DRED_RS08555) or DRED_RS05685

121. Gly-Phe aminopeptidase, EC 3.4.11.2
   H2O + Gly-Phe <-> Glycine + L-Phenylalanine  (cytosol)
   Genes: (DRED_RS08555 and DRED_RS01285) or DRED_RS05685

122. aminopeptidase, EC 3.4.13.18
   H2O + L-alanylglycine <-> Glycine + L-Alanine  (cytosol)
   Genes: (DRED_RS08555 and DRED_RS01285) or DRED_RS05685

123. Gly-Try aminopeptidase, EC 3.4.11.2
   H2O + Gly-Tyr <-> Glycine + L-Tyrosine  (cytosol)
   Genes: (DRED_RS01285 and DRED_RS08555) or DRED_RS05685

124. aminopeptidase, EC 3.4.13.18
   H2O + Gly-Gln <-> Glycine + L-Glutamine  (cytosol)
   Genes: (DRED_RS08555 and DRED_RS01285) or DRED_RS05685

125. Gly-Cys aminopeptidase, EC 3.4.11.2
   H2O + Gly-Cys <-> Glycine + L-Cysteine  (cytosol)
   Genes: (DRED_RS08555 and DRED_RS01285) or DRED_RS05685

126. methionyl aminopeptidase
   H2O + gly-glu-L <-> L-Glutamate + Glycine  (cytosol)
   Genes: (DRED_RS01285 and DRED_RS08555) or DRED_RS05685

127. 10-Formyltetrahydrofolate:L-glutamate ligase (ADP-forming), EC 6.3.2.12, 6.3.2.17
   ATP + L-Glutamate + 10-Formyltetrahydrofolate -> ADP + Phosphate + H+ + 10-Formyl-THF-L-glutamate  (cytosol)
   Genes: DRED_RS13580

128. methionyl aminopeptidase
   H2O + ala-L-glu-L <-> L-Glutamate + L-Alanine  (cytosol)
   Genes: (DRED_RS01285 and DRED_RS08555) or DRED_RS05685

129. 4-Hydroxy-L-glutamate:2-oxoglutarate aminotransferase, EC 2.6.1.23
   2-Oxoglutarate + 4-Hydroxy-L-glutamate <-> L-Glutamate + 4-Hydroxy-2-oxoglutarate  (cytosol)
   Genes: DRED_RS06185 and DRED_RS09095 and DRED_RS16975

130. methionyl aminopeptidase
   H2O + ala-L-Thr-L <-> L-Alanine + L-Threonine  (cytosol)
   Genes: (DRED_RS01285 and DRED_RS08555) or DRED_RS05685

131. aminopeptidase, EC 3.4.13.18
   H2O + Ala-Gln <-> L-Alanine + L-Glutamine  (cytosol)
   Genes: (DRED_RS08555 and DRED_RS01285) or DRED_RS05685

132. aminopeptidase, EC 3.4.13.18
   H2O + ala-L-asp-L <-> L-Alanine + L-Aspartate  (cytosol)
   Genes: (DRED_RS08555 and DRED_RS01285) or DRED_RS05685

133. aminopeptidase, EC 3.4.13.18
   H2O + Ala-His <-> L-Alanine + L-Histidine  (cytosol)
   Genes: (DRED_RS01285 and DRED_RS08555) or DRED_RS05685

134. methionyl aminopeptidase
   H2O + H+ + met-L-ala-L <-> L-Alanine + L-Methionine  (cytosol)
   Genes: (DRED_RS08555 and DRED_RS01285) or DRED_RS05685

135. aminopeptidase, EC 3.4.13.18
   H2O + Gly-Met <-> Glycine + L-Methionine  (cytosol)
   Genes: (DRED_RS01285 and DRED_RS08555) or DRED_RS05685

136. Gly-Leu aminopeptidase, EC 3.4.11.2
   H2O + Gly-Leu <-> Glycine + L-Leucine  (cytosol)
   Genes: (DRED_RS01285 and DRED_RS08555) or DRED_RS05685

137. methionyl aminopeptidase
   H2O + gly-asn-L <-> Glycine + L-Asparagine  (cytosol)
   Genes: (DRED_RS01285 and DRED_RS08555) or DRED_RS05685

138. Methyltransferase, EC 2.1.1.-
   S-Adenosyl-homocysteine + H+ + 5-Methyltetrahydropteroyltri-L-glutamate <-> S-Adenosyl-L-methionine + Tetrahydropteroyltri-L-glutamate  (cytosol)
   Genes: DRED_RS09375

139. 4-methyl-pentanoyl-ACP:malonyl-[acyl-carrier-protein] C-acyltransferase (decarboxylating), EC 2.3.1.0
   Malonyl-acyl-carrierprotein- + 4-methyl-pentanoyl-ACP -> CO2 + ACP + 6-methyl-3-oxo-heptanoyl-ACP  (cytosol)
   Genes: DRED_RS11020 and DRED_RS11045

140. 6-methyl-3-oxo-heptanoyl-ACP:NADP+ oxidoreductase, EC 1.1.1.0
   NADPH + H+ + 6-methyl-3-oxo-heptanoyl-ACP <-> NADP + 6-methyl-3-hydroxy-heptanoyl-ACP  (cytosol)
   Genes: DRED_RS11030 and DRED_RS16005

141. NAD kinase (dTTP), EC 2.7.1.23
   NAD + TTP <-> NADP + H+ + dTDP  (cytosol)
   Genes: DRED_RS05835

142. palmitoyl-lipoteichoic acid synthesis (n=24), linked, N-acetylglucosamine substituted, EC 2.7.8.-
   24 UDP-N-acetylglucosamine + Palmitoyllipoteichoic acid (n=24), linked, unsubstituted <-> 24 UDP + Palmitoyllipoteichoic acid (n=24), linked, N-acetyl-D-glucosamine  (cytosol)
   Genes: DRED_RS16515

143. methionyl aminopeptidase
   H2O + gly-pro-L -> Glycine + L-Proline  (cytosol)
   Genes: (DRED_RS08555 and DRED_RS01285) or DRED_RS05685

144. (S)-2-methylbutanoyl-CoA:oxygen 2,3-oxidoreductase, EC 1.3.99.2
   O2 + 2 2-Methylbutyryl-CoA <-> 2 H2O + 2 Tiglyl-CoA  (cytosol)
   Genes: (DRED_RS08020 and DRED_RS02150 and DRED_RS01865) or DRED_RS09540

145. FACOAL150(anteiso), EC 6.2.1.3
   ATP + CoA + fa4 -> PPi + AMP + fa4coa  (cytosol)
   Genes: DRED_RS15785 and DRED_RS10750

146. 6-methyl-heptanoyl-ACP:malonyl-[acyl-carrier-protein] C-acyltransferase (decarboxylating), EC 2.3.1.0
   Malonyl-acyl-carrierprotein- + 6-methyl-heptanoyl-ACP -> CO2 + ACP + 8-methyl-3-oxo-nonanoyl-ACP  (cytosol)
   Genes: DRED_RS11020 and DRED_RS11045

147. 8-methyl-3-oxo-nonanoyl-ACP:NADP+ oxidoreductase, EC 1.1.1.0
   NADPH + H+ + 8-methyl-3-oxo-nonanoyl-ACP <-> NADP + 8-methyl-3-hydroxy-nonanoyl-ACP  (cytosol)
   Genes: DRED_RS11030 and DRED_RS16005

148. anteisopentadecanoyl-lipoteichoic acid synthesis (n=24), linked, N-acetylglucosamine substituted, EC 2.7.8.-
   24 UDP-N-acetylglucosamine + Anteisopentadecanoyllipoteichoic acid (n=24), linked, unsubstituted <-> 24 UDP + Anteisopentadecanoyllipoteichoic acid (n=24), linked, N-acetyl-D-glucosamine  (cytosol)
   Genes: DRED_RS16515

149. NCAIR synthetase and NCAIR mutase
   ATP + H2CO3 + AIR -> ADP + Phosphate + H+ + 5'-Phosphoribosyl-4-carboxy-5-aminoimidazole  (cytosol)
   Genes: DRED_RS12620

150. 4-amino-5-hydroxymethyl-2-methylpyrimidine synthetase
   H2O + AIR <-> 0.5 O2 + Phosphate + H+ + Glycolaldehyde + Toxopyrimidine  (cytosol)
   Genes: DRED_RS15390

151. Acetyl-CoA:carbon-dioxide ligase (ADP-forming), EC 6.4.1.2
   Acetyl-CoA + Carboxybiotin-carboxyl-carrier protein -> Malonyl-CoA + Holo-[carboxylase]  (cytosol)
   Genes: DRED_RS12335 and DRED_RS12340

152. guanylate kinase (GMP:dATP)
   H+ + dATP + GMP <-> GDP + dADP  (cytosol)
   Genes: DRED_RS09115

153. RNA transcription
   -> RNA transcription  (cytosol)
   Genes: DRED_RS11015 and DRED_RS01140 and DRED_RS10925 and DRED_RS17680 and DRED_RS13115 and DRED_RS01320 and DRED_RS01145 and DRED_RS10460

154. aminopeptidase, EC 3.4.13.18
   H2O + Ala-Leu -> L-Alanine + L-Leucine  (cytosol)
   Genes: (DRED_RS01285 and DRED_RS08555) or DRED_RS05685

155. FACOAL170(anteiso), EC 6.2.1.3
   ATP + CoA + fa12 -> PPi + AMP + fa12coa  (cytosol)
   Genes: DRED_RS15785 and DRED_RS10750

156. Protein biosynthesis
   -> Protein biosynthesis  (cytosol)
   Genes: DRED_RS01240 and DRED_RS17555 and DRED_RS13590 and DRED_RS01045 and DRED_RS06940 and DRED_RS01160 and DRED_RS01210 and DRED_RS16930 and DRED_RS01225 and DRED_RS10920 and DRED_RS13490 and DRED_RS01035 and DRED_RS01220 and DRED_RS12470 and DRED_RS04050 and DRED_RS01275 and DRED_RS01310 and DRED_RS01390 and DRED_RS00375 and DRED_RS00920 and DRED_RS01305 and DRED_RS04110 and DRED_RS01215 and DRED_RS01180 and DRED_RS01195 and DRED_RS01260 and DRED_RS12475 and DRED_RS01230 and DRED_RS10715 and DRED_RS01200 and DRED_RS01325 and DRED_RS08680 and DRED_RS01185 and DRED_RS00095 and DRED_RS03860 and DRED_RS13380 and DRED_RS10410 and DRED_RS16865 and DRED_RS01270 and DRED_RS01205 and DRED_RS13165 and DRED_RS01235 and DRED_RS01130 and DRED_RS10555 and DRED_RS01385 and DRED_RS01245 and DRED_RS01255 and DRED_RS01125 and DRED_RS13485 and DRED_RS01300 and DRED_RS13330 and DRED_RS01315 and DRED_RS01250 and DRED_RS06110 and DRED_RS10945 and DRED_RS04055 and DRED_RS01175 and DRED_RS13170 and DRED_RS01265 and DRED_RS12465 and DRED_RS13255 and DRED_RS08705 and DRED_RS01190 and DRED_RS11115 and DRED_RS11060 and DRED_RS01155 and DRED_RS00675 and DRED_RS17580 and DRED_RS18055 and DRED_RS08665 and DRED_RS17570 and DRED_RS08675 and DRED_RS01135 and DRED_RS08840 and DRED_RS08700 and DRED_RS09140

157. 12-methyl-tridecanoyl-ACP:malonyl-[acyl-carrier-protein] C-acyltransferase (decarboxylating), EC 2.3.1.0
   Malonyl-acyl-carrierprotein- + 12-methyl-tridecanoyl-ACP -> CO2 + ACP + 14-methyl-3-oxo-pentadecanoyl-ACP  (cytosol)
   Genes: DRED_RS11020 and DRED_RS11045

158. 14-methyl-3-oxo-pentadecanoyl-ACP:NADP+ oxidoreductase, EC 1.1.1.0
   NADPH + H+ + 14-methyl-3-oxo-pentadecanoyl-ACP <-> NADP + 14-methyl-3-hydroxy-pentadecanoyl-ACP  (cytosol)
   Genes: DRED_RS11030 and DRED_RS16005

159. acyl-CoA dehydrogenase (decanoyl-CoA)
   NADH + H+ + (2E)-Decenoyl-CoA -> NAD + Decanoyl-CoA  (cytosol)
   Genes: DRED_RS08020 and DRED_RS02150 and DRED_RS01865

160. 2-Acetolactate methylmutase, EC 5.4.99.3
   ALCTT <-> 2-Oxo-3-hydroxyisovalerate  (cytosol)
   Genes: DRED_RS01520

161. 3-Oxooctodecanoyl-ACP:malonyl-[acyl-carrier-protein] C-acyltransferase (decarboxylating), EC 2.3.1.0
   hexadecanoyl-acp + Malonyl-acyl-carrierprotein- -> CO2 + ACP + 3-Oxooctodecanoyl-ACP  (cytosol)
   Genes: DRED_RS11020 and DRED_RS11045

162. 3-Hydroxyoctodecanoyl-ACP:NADP+ oxidoreductase, EC 1.1.1.0
   NADPH + H+ + 3-Oxooctodecanoyl-ACP <-> NADP + 3-Hydroxyoctodecanoyl-ACP  (cytosol)
   Genes: DRED_RS11030 and DRED_RS16005

163. isopentadecanoyl-lipoteichoic acid synthesis (n=24), linked, N-acetylglucosamine substituted, EC 2.7.8.-
   24 UDP-N-acetylglucosamine + Isopentadecanoyllipoteichoic acid (n=24), linked, unsubstituted <-> 24 UDP + Isopentadecanoyllipoteichoic acid (n=24), linked, N-acetyl-D-glucosamine  (cytosol)
   Genes: DRED_RS16515

164. rxn04132
   H2O + 5-Hydroxyisourate -> CO2 + H+ + (R)-Allantoin  (cytosol)

165. D-mannose-6-phosphate aldose-ketose-isomerase, EC 5.3.1.8
   D-mannose-6-phosphate <-> D-fructose-6-phosphate  (cytosol)
   Genes: DRED_RS16685 and DRED_RS07555

166. D-glucose-6-phosphate aldose-ketose-isomerase, EC 5.3.1.9
   D-glucose-6-phosphate <-> D-fructose-6-phosphate  (cytosol)
   Genes: DRED_RS15445

167. FACOAL140(ISO), EC 6.2.1.3
   ATP + CoA + fa1 -> PPi + AMP + fa1coa  (cytosol)
   Genes: DRED_RS15785 and DRED_RS10750

168. glycerol-3-phosphate: acyl-coa acyltransferase (16:0), EC 2.3.1.15
   H+ + Glycerol-3-phosphate + Palmitoyl-CoA -> CoA + 1-hexadecanoyl-sn-glycerol 3-phosphate  (cytosol)
   Genes: DRED_RS06250 and DRED_RS11050

169. palmitoyl-1-acylglycerol-3-phosphate O-acyltransferase, EC 2.3.1.51
   Palmitoyl-CoA + 1-hexadecanoyl-sn-glycerol 3-phosphate -> CoA + 1,2-dihexadecanoyl-sn-glycerol 3-phosphate  (cytosol)
   Genes: DRED_RS06210

170. FACOAL170(ISO), EC 6.2.1.3
   ATP + CoA + fa11 -> PPi + AMP + fa11coa  (cytosol)
   Genes: DRED_RS15785 and DRED_RS10750

171. FACOAL150(ISO), EC 6.2.1.3
   ATP + CoA + fa3 -> PPi + AMP + fa3coa  (cytosol)
   Genes: DRED_RS15785 and DRED_RS10750

172. Dihydrolipoamide:NAD+ oxidoreductase, EC 1.8.1.4
   NAD + Dihydrolipoamide <-> NADH + H+ + Lipoamide  (cytosol)
   Genes: DRED_RS03300 and DRED_RS15100 and DRED_RS01935

173. isohexadecanoyl-lipoteichoic acid synthesis (n=24), linked, N-acetylglucosamine substituted, EC 2.7.8.-
   24 UDP-N-acetylglucosamine + Isohexadecanoyllipoteichoic acid (n=24), linked, unsubstituted <-> 24 UDP + Isohexadecanoyllipoteichoic acid (n=24), linked, N-acetyl-D-glucosamine  (cytosol)
   Genes: DRED_RS16515

174. 1,4-alpha-glucan-branching enzyme
   Phosphate + Glycogen <-> Glucose-1-phosphate + glycogen(n-1)  (cytosol)
   Genes: DRED_RS07390 and DRED_RS02355

175. acyl-CoA dehydrogenase (dodecanoyl-CoA)
   NADH + H+ + (2E)-Dodecenoyl-CoA -> NAD + Lauroyl-CoA  (cytosol)
   Genes: DRED_RS08020 and DRED_RS02150 and DRED_RS01865

176. rxn04133
   H2O + 5-Hydroxyisourate -> CO2 + H+ + Allantoin  (cytosol)

177. Acetamide amidohydrolase, EC 3.5.1.4
   H2O + Acetamide -> NH3 + Acetate  (cytosol)
   Genes: DRED_RS11710 and DRED_RS12155

178. 8-methyl-nonanoyl-ACP:malonyl-[acyl-carrier-protein] C-acyltransferase (decarboxylating), EC 2.3.1.0
   Malonyl-acyl-carrierprotein- + 8-methyl-nonanoyl-ACP -> CO2 + ACP + 10-methyl-3-oxo-undecanoyl-ACP  (cytosol)
   Genes: DRED_RS11020 and DRED_RS11045

179. 10-methyl-3-oxo-undecanoyl-ACP:NADP+ oxidoreductase, EC 1.1.1.0
   NADPH + H+ + 10-methyl-3-oxo-undecanoyl-ACP <-> NADP + 10-methyl-3-hydroxy-undecanoyl-ACP  (cytosol)
   Genes: DRED_RS11030 and DRED_RS16005

180. myristoyl-lipoteichoic acid synthesis (n=24), linked, N-acetylglucosamine substituted, EC 2.7.8.-
   24 UDP-N-acetylglucosamine + Myristoyllipoteichoic acid (n=24), linked, unsubstituted <-> 24 UDP + Myristoyllipoteichoic acid (n=24), linked, N-acetyl-D-glucosamine  (cytosol)
   Genes: DRED_RS16515

181. 2-Methylpropanoyl-CoA:oxygen 2,3-oxidoreductase, EC 1.3.99.2
   O2 + 2 Isobutyryl-CoA -> 2 H2O + 2 Methacrylyl-CoA  (cytosol)
   Genes: DRED_RS09540

182. isotetradecanoyl-lipoteichoic acid synthesis (n=24), linked, N-acetylglucosamine substituted, EC 2.7.8.-
   24 UDP-N-acetylglucosamine + Isotetradecanoyllipoteichoic acid (n=24), linked, unsubstituted <-> 24 UDP + Isotetradecanoyllipoteichoic acid (n=24), linked, N-acetyl-D-glucosamine  (cytosol)
   Genes: DRED_RS16515

183. 10-methyl-undecanoyl-ACP:malonyl-[acyl-carrier-protein] C-acyltransferase (decarboxylating), EC 2.3.1.0
   Malonyl-acyl-carrierprotein- + 10-methyl-undecanoyl-ACP -> CO2 + ACP + 12-methyl-3-oxo-tridecanoyl-ACP  (cytosol)
   Genes: DRED_RS11020 and DRED_RS11045

184. 12-methyl-3-oxo-tridecanoyl-ACP:NADP+ oxidoreductase, EC 1.1.1.0
   NADPH + H+ + 12-methyl-3-oxo-tridecanoyl-ACP <-> NADP + 12-methyl-3-hydroxy-tridecanoyl-ACP  (cytosol)
   Genes: DRED_RS11030 and DRED_RS16005

185. menaquinone biosynthesis protein-related, EC 2.5.1.64, 4.1.1.71, 4.1.3.-
   2-Oxoglutarate + H+ + Isochorismate -> CO2 + Pyruvate + SHCHC  (cytosol)

186. 2-Acetolactate pyruvate-lyase (carboxylating), EC 2.2.1.6
   TPP + ALCTT <-> Pyruvate + 2-Hydroxyethyl-ThPP  (cytosol)
   Genes: DRED_RS01525 and DRED_RS01510 and DRED_RS01515 and DRED_RS15420

187. (S)-2-Aceto-2-hydroxybutanoate pyruvate-lyase (carboxylating), EC 2.2.1.6
   2-Oxobutyrate + 2-Hydroxyethyl-ThPP <-> TPP + 2-Aceto-2-hydroxybutanoate  (cytosol)
   Genes: DRED_RS01525 and DRED_RS01510 and DRED_RS01515 and DRED_RS15420

188. 2-octaprenyl-6-methoxyphenol hydroxylase
   O2 + 2-Octaprenyl-6-methoxyphenol -> H2O + 2-Octaprenyl-6-methoxy-1,4-benzoquinone  (cytosol)

189. S-Adenosyl-L-methionine hydrolase, EC 3.3.1.2
   H+ + 5-Methylthioadenosine + L-Homoserine -> H2O + S-Adenosyl-L-methionine  (cytosol)

190. 2-octaprenylphenol hydroxylase
   O2 + 2 2-Octaprenylphenol -> 2 2-Octaprenyl-6-hydroxyphenol  (cytosol)

191. isoheptadecanoyl-UDP-glucosyltransferase (monoglucosyl)
   UDP-glucose + 1,2-Diisoheptadecanoyl-sn-glycerol -> UDP + Monoglucosyl-1,2 diisoheptadecanoylglycerol  (cytosol)

192. isoheptadecanoyl-UDP-glucosyltransferase (diglucosyl)
   UDP-glucose + Monoglucosyl-1,2 diisoheptadecanoylglycerol -> UDP + Diglucosyl-1,2 diisoheptadecanoylglycerol  (cytosol)

193. isoheptadecanoyl-lipoteichoic acid synthesis (n=24), linked, unsubstituted, EC 2.7.8.12
   24 CDPglycerol + Diglucosyl-1,2 diisoheptadecanoylglycerol -> 24 CMP + 24 H+ + Isoheptadecanoyllipoteichoic acid (n=24), linked, unsubstituted  (cytosol)

194. isoheptadecanoyl-lipoteichoic acid synthesis (n=24), linked, N-acetylglucosamine substituted, EC 2.7.8.-
   24 UDP-N-acetylglucosamine + Isoheptadecanoyllipoteichoic acid (n=24), linked, unsubstituted <-> 24 UDP + Isoheptadecanoyllipoteichoic acid (n=24), linked, N-acetyl-D-glucosamine  (cytosol)
   Genes: DRED_RS16515

195. isoheptadecanoyl-lipoteichoic acid synthesis (n=24), linked, glucose substituted, EC 2.4.1.52
   24 UDP-glucose + Isoheptadecanoyllipoteichoic acid (n=24), linked, unsubstituted -> 24 UDP + Isoheptadecanoyllipoteichoic acid (n=24), linked, glucose substituted  (cytosol)

196. isoheptadecanoyl-lipoteichoic acid synthesis (n=24), unlinked, D-alanine substituted
   24 ATP + 24 D-Alanine + Isoheptadecanoyllipoteichoic acid (n=24), linked, unsubstituted -> 24 PPi + 24 AMP + 48 H+ + Isoheptadecanoyllipoteichoic acid (n=24), linked, D-alanine substituted  (cytosol)

197. stearoyl-UDP-glucosyltransferase (monoglucosyl)
   UDP-glucose + 1,2-Diacyl-sn-glycerol dioctadecanoyl -> UDP + Monoglucosyl-1,2 distearoylglycerol  (cytosol)

198. stearoyl-UDP-glucosyltransferase (diglucosyl)
   UDP-glucose + Monoglucosyl-1,2 distearoylglycerol -> UDP + Diglucosyl-1,2 distearoylglycerol  (cytosol)

199. stearoyl-lipoteichoic acid synthesis (n=24), linked, unsubstituted, EC 2.7.8.12
   24 CDPglycerol + Diglucosyl-1,2 distearoylglycerol -> 24 CMP + 24 H+ + Stearoyllipoteichoic acid (n=24), linked, unsubstituted  (cytosol)

200. stearoyl-lipoteichoic acid synthesis (n=24), linked, N-acetylglucosamine substituted, EC 2.7.8.-
   24 UDP-N-acetylglucosamine + Stearoyllipoteichoic acid (n=24), linked, unsubstituted <-> 24 UDP + Stearoyllipoteichoic acid (n=24), linked, N-acetyl-D-glucosamine  (cytosol)
   Genes: DRED_RS16515

201. stearoyl-lipoteichoic acid synthesis (n=24), linked, glucose substituted, EC 2.4.1.52
   24 UDP-glucose + Stearoyllipoteichoic acid (n=24), linked, unsubstituted -> 24 UDP + Stearoyllipoteichoic acid (n=24), linked, glucose substituted  (cytosol)

202. stearoyl-lipoteichoic acid synthesis (n=24), unlinked, D-alanine substituted
   24 ATP + 24 D-Alanine + Stearoyllipoteichoic acid (n=24), linked, unsubstituted -> 24 PPi + 24 AMP + 48 H+ + Stearoyllipoteichoic acid (n=24), linked, D-alanine substituted  (cytosol)

203. TECA4S
   H2O + 30 UDP-glucose + 30 UDP-N-acetyl-D-galactosamine -> 30 UDP + 30 H+ + 30 UMP + tcam  (cytosol)

204. CDP-glycerol:poly(glycerophosphate) glycerophosphotransferase, EC 2.7.8.12
   45 CDPglycerol + N-Acetyl-beta-D-mannosaminyl-1,4-N-acetyl-D- glucosaminyldiphosphoundecaprenol -> 45 CMP + 45 H+ + Prenol-45n teichoic acid  (cytosol)

205. D-alanine-poly(phosphoribitol) ligase, EC 6.1.1.13
   45 ATP + 45 D-Alanine + Prenol-45n teichoic acid -> 45 PPi + 45 AMP + 90 H+ + Prenol-45n teichoic acid-alanine substituted  (cytosol)

206. Poly(glycerol-phosphate) alpha-glucosyltransferase, EC 2.4.1.52
   45 UDP-glucose + Prenol-45n teichoic acid -> 45 UDP + Prenol-45n teichoic acid-glucose substituted  (cytosol)

207. Adenosine 3',5'-bisphosphate 3'-phosphohydrolase, EC 3.1.3.7
   H2O + Adenosine 3-5-bisphosphate -> Phosphate + AMP  (cytosol)

208. anteisoheptadecanoyl-UDP-glucosyltransferase (monoglucosyl)
   UDP-glucose + 1,2-Dianteisoheptadecanoyl-sn-glycerol -> UDP + Monoglucosyl-1,2 dianteisoheptadecanoylglycerol  (cytosol)

209. anteisoheptadecanoyl-UDP-glucosyltransferase (diglucosyl)
   UDP-glucose + Monoglucosyl-1,2 dianteisoheptadecanoylglycerol -> UDP + Diglucosyl-1,2 dianteisoheptadecanoylglycerol  (cytosol)

210. anteisoheptadecanoyl-lipoteichoic acid synthesis (n=24), linked, unsubstituted, EC 2.7.8.12
   24 CDPglycerol + Diglucosyl-1,2 dianteisoheptadecanoylglycerol -> 24 CMP + 24 H+ + Anteisoheptadecanoyllipoteichoic acid (n=24), linked, unsubstituted  (cytosol)

211. anteisoheptadecanoyl-lipoteichoic acid synthesis (n=24), linked, N-acetylglucosamine substituted, EC 2.7.8.-
   24 UDP-N-acetylglucosamine + Anteisoheptadecanoyllipoteichoic acid (n=24), linked, unsubstituted <-> 24 UDP + Anteisoheptadecanoyllipoteichoic acid (n=24), linked, N-acetyl-D-glucosamine  (cytosol)
   Genes: DRED_RS16515

212. anteisoheptadecanoyl-lipoteichoic acid synthesis (n=24), unlinked, D-alanine substituted
   24 ATP + 24 D-Alanine + Anteisoheptadecanoyllipoteichoic acid (n=24), linked, unsubstituted -> 24 PPi + 24 AMP + 48 H+ + Anteisoheptadecanoyllipoteichoic acid (n=24), linked, D-alanine substituted  (cytosol)

213. anteisoheptadecanoyl-lipoteichoic acid synthesis (n=24), linked, glucose substituted, EC 2.4.1.52
   24 UDP-glucose + Anteisoheptadecanoyllipoteichoic acid (n=24), linked, unsubstituted -> 24 UDP + Anteisoheptadecanoyllipoteichoic acid (n=24), linked, glucose substituted  (cytosol)

214. stearoyl-cardiolipin synthase
   2 Phosphatidylglycerol dioctadecanoyl -> Glycerol + Stearoylcardiolipin (B. subtilis)  (cytosol)

215. hydrogen peroxide reductase (thioredoxin), EC 1.11.1.-
   H2O2 + trdrd -> 2 H2O + trdox  (cytosol)
   Genes: DRED_RS04905 and DRED_RS14245 and DRED_RS04080

216. acetyl-phosphate ammonia:thioredoxin disulfide oxidoreductase(glycine-forming), EC 1.21.4.2
   H2O + NH3 + Acetylphosphate + trdox -> Phosphate + Glycine + H+ + trdrd  (cytosol)